One subsystem of Path2Models BMID000000142348, a genome-scale metabolic model of Bordetella parapertussis (strain Bpp5): 3 reactions and 1 gene.
The model assigns no subsystems; reactions are grouped by the KEGG pathway of their KEGG reaction, so a group may be only a fragment of its pathway. Arrows are two-way because the pipeline did not curate directions.

1. Geranylgeranyl-diphosphate:geranylgeranyl-diphosphate geranylgeranyltransferase, EC 2.5.1.32, 2.5.1.99
   2 Geranylgeranyl diphosphate ⇌ diphosphate(3-) + (1R,2R,3R)-prephytoene diphosphate  (intracellular)
   Genes: BN117_3026
   KEGG R02065

2. prephytoene diphosphate:geranylgeranyl-diphosphate geranylgeranyltransferase, EC 2.5.1.32
   diphosphate(3-) + 15-cis-phytoene ⇌ (1R,2R,3R)-prephytoene diphosphate  (intracellular)
   Genes: BN117_3026
   KEGG R04218

3. prephytoene diphosphate:geranylgeranyl-diphosphate geranylgeranyltransferase, EC 2.5.1.32, 2.5.1.99
   diphosphate(3-) + all-trans-phytoene ⇌ (1R,2R,3R)-prephytoene diphosphate  (intracellular)
   Genes: BN117_3026
   KEGG R07270

Subsystem: Carotenoid biosynthesis